Vitamins and Cofactor Biosynthesis in Bifidobacterium adolescentis ATCC 15703
Subsystem of EMBL GEMs Bifidobacterium adolescentis ATCC 15703, a genome-scale metabolic model of Bifidobacterium adolescentis ATCC 15703. It holds 5 reactions and 3 genes.
The model file names no subsystems; reactions are grouped by the subsystem or pathway that their identifiers have in BiGG, VMH, KEGG or MetaCyc, so a group may be only a fragment of its pathway.

1. Hydroxymethylpyrimidine kinase (CTP) (HMPK2)
   4-Amino-5-hydroxymethyl-2-methylpyrimidine + CTP -> 4-Amino-2-methyl-5-phosphomethylpyrimidine + CDP + H+  (cytosol)
   Genes: thiD

2. Hydroxymethylpyrimidine kinase (UTP) (HMPK3)
   4-Amino-5-hydroxymethyl-2-methylpyrimidine + UTP -> 4-Amino-2-methyl-5-phosphomethylpyrimidine + H+ + UDP  (cytosol)
   Genes: thiD

3. Hydroxymethylpyrimidine kinase (GTP) (HMPK4)
   4-Amino-5-hydroxymethyl-2-methylpyrimidine + GTP -> 4-Amino-2-methyl-5-phosphomethylpyrimidine + GDP + H+  (cytosol)
   Genes: thiD

4. 2C-methyl-D-erythritol 2,4 cyclodiphosphate dehydratase (MECDPDH4)
   2-C-methyl-D-erythritol 2,4-cyclodiphosphate + H+ + Ferredoxin (reduced form 4:2) -> 1-hydroxy-2-methyl-2-(E)-butenyl 4-diphosphate + H2O + Ferredoxin (oxidized form 4:2)  (cytosol)
   Genes: ispG

5. Phosphopantothenate-cysteine ligase (PPNCL), EC 6.3.2.5
   D-4'-Phosphopantothenate + CTP + L-Cysteine -> N-((R)-4-Phosphopantothenoyl)-L-cysteine + CDP + H+ + Phosphate  (cytosol)
   Genes: coaBC